SRR9222422.asm1 (Gibbons-Lab/2021_microbiome_course_data): Other Amino Acid Metabolism
Organism: an organism or community that the file does not name
4 reactions and 3 genes.
The model file names no subsystems; reactions are grouped by the subsystem or pathway that their identifiers have in BiGG, VMH, KEGG or MetaCyc, so a group may be only a fragment of its pathway.

- 4 Acetamidobutanoate + H2O -> 4-Aminobutanoate + Acetate in the cytosol. 4 acetamidobutyrate deacetylase (EC 3.5.1.63), no gene assigned.
- Choline + NAD+ -> Betaine aldehyde + H+ + NADH in the cytosol. Choline dehydrogenase (EC 1.1.1.1), encoded by k79_5_67 or k79_68_34.
- D-Alanine + H2O + O2 -> Hydrogen peroxide + Ammonium + Pyruvate in the cytosol. D amino acid oxidase (EC 1.4.3.19, 1.4.3.3), encoded by k79_85_15.
- H+ + Ammonium hydroxide <-> H2O + Ammonium in the cytosol. NH4OH dissociation, no gene assigned.

Genes: k79_5_67, k79_68_34, k79_85_15